Valine, leucine and isoleucine degradation in Metamycoplasma hominis
Subsystem of 2098.79 (emmamglass/Bacterial_Pathogens_GENRE_Database), a genome-scale metabolic model of Metamycoplasma hominis. It holds 4 reactions and 1 gene.
The model file names no subsystems; reactions are grouped by the subsystem or pathway that their identifiers have in BiGG, VMH, KEGG or MetaCyc, so a group may be only a fragment of its pathway.
The model names genes by KEGG entries, such as dex:HWD60_13890. These are probably homologs, not this organism's own genes.

reaction | equation | compartment | EC | gene rule | PMID
(S)-3-Hydroxyisobutyryl-CoA hydro-lyase | Methacrylyl-CoA + H2O <=> (S)-3-Hydroxyisobutyryl-CoA | cytosol | 4.2.1.17 | dex:HWD60_13890 | -
Enoyl-Coa Hydratase, 3-Hydroxyisovaleryl-Coa Forming | Dimethylacryloyl-CoA + H2O <=> 3-Hydroxyisovaleryl-CoA | cytosol | 4.2.1.17 | dex:HWD60_13890 | -
Unsaturated Acyl-Coa Hydratase | 2-methyl-3-hydroxy-butyryl-CoA <=> Tiglyl-CoA + H2O | cytosol | 4.2.1.17 | dex:HWD60_13890 | -
Isoleucine Transaminase | 2-Oxoglutarate + L-Isoleucine <=> 3MOP + L-Glutamate | cytosol | 2.6.1.42 | - | -